L_pla_gurobi (Anna-cell/mimeco): ATP-driven transport
Organism: an organism or community that the file does not name
12 reactions and 13 genes.
The model file names no subsystems; reactions are grouped by the subsystem or pathway that their identifiers have in BiGG, VMH, KEGG or MetaCyc, so a group may be only a fragment of its pathway.

- L-Arginine [extracellular space] + ATP [cytosol] + H2O [cytosol] -> ADP [cytosol] + L-Arginine [cytosol] + H+ [cytosol] + Phosphate [cytosol]. L-arginine transport via ABC system (EC 3.6.3.21), encoded by WP_003640790.1 or WP_003641492.1 or WP_003641493.1 or WP_003642441.1 or (WP_003640790.1 and WP_003641494.1).
- L-Asparagine [extracellular space] + ATP [cytosol] + H2O [cytosol] -> ADP [cytosol] + L-Asparagine [cytosol] + H+ [cytosol] + Phosphate [cytosol]. L-asparagine transport via ABC system, encoded by WP_003640790.1 or WP_003641492.1 or WP_003641493.1 or WP_003642441.1.
- ATP [cytosol] + Glycine [extracellular space] + H2O [cytosol] -> ADP [cytosol] + Glycine [cytosol] + H+ [cytosol] + Phosphate [cytosol]. Glycine transport via ABC system, encoded by WP_003640790.1 or WP_003641492.1 or WP_003641493.1 or WP_003642441.1.
- ATP [cytosol] + H2O [cytosol] + L-Lysine [extracellular space] -> ADP [cytosol] + H+ [cytosol] + L-Lysine [cytosol] + Phosphate [cytosol]. L-lysine transport via ABC system (EC 3.6.3.21), encoded by WP_003640790.1 or WP_003641492.1 or WP_003641493.1 or WP_003642441.1.
- ATP [cytosol] + H2O [cytosol] + Sodium [extracellular space] -> ADP [cytosol] + H+ [cytosol] + Sodium [cytosol] + Phosphate [cytosol]. NAabc, encoded by WP_003640390.1 or WP_003646275.1.
- ATP [cytosol] + H2O [cytosol] + Nitrate [extracellular space] -> ADP [cytosol] + H+ [cytosol] + Nitrate [cytosol] + Phosphate [cytosol]. NO3abc, encoded by WP_003642066.1.
- ATP [cytosol] + H2O [cytosol] + L-Phenylalanine [extracellular space] -> ADP [cytosol] + H+ [cytosol] + L-Phenylalanine [cytosol] + Phosphate [cytosol]. PHEabc, encoded by WP_003640790.1 or WP_003641492.1 or WP_003641493.1 or WP_003642441.1.
- ATP [cytosol] + H2O [cytosol] + Raffinose [extracellular space] -> ADP [cytosol] + H+ [cytosol] + Phosphate [cytosol] + Raffinose [cytosol]. Raffinose transport via ABC system (import), no gene assigned.
- ATP [cytosol] + H2O [cytosol] + L-Serine [extracellular space] -> ADP [cytosol] + H+ [cytosol] + Phosphate [cytosol] + L-Serine [cytosol]. L-serine transport via ABC system, encoded by WP_003640790.1 or WP_003641492.1 or WP_003641493.1 or WP_003642441.1.
- ATP [cytosol] + H2O [cytosol] + L-Threonine [extracellular space] -> ADP [cytosol] + H+ [cytosol] + Phosphate [cytosol] + L-Threonine [cytosol]. L-threonine transport via ABC system, encoded by WP_003640790.1 or WP_003641492.1 or WP_003641493.1 or WP_003642441.1 or (WP_003642243.1 and WP_003642244.1 and WP_003642245.1 and WP_003643351.1 and WP_022638589.1).
- ATP [cytosol] + H2O [cytosol] + L-Tryptophan [extracellular space] -> ADP [cytosol] + H+ [cytosol] + Phosphate [cytosol] + L-Tryptophan [cytosol]. TRPabc, encoded by WP_003640790.1 or WP_003641492.1 or WP_003641493.1 or WP_003642441.1.
- ATP [cytosol] + H2O [cytosol] + L-Tyrosine [extracellular space] -> ADP [cytosol] + H+ [cytosol] + Phosphate [cytosol] + L-Tyrosine [cytosol]. TYRabc, encoded by WP_003640790.1 or WP_003641492.1 or WP_003641493.1 or WP_003642441.1.

Genes: WP_003640790.1, WP_003641492.1, WP_003641493.1, WP_003642441.1, WP_003641494.1, WP_003640390.1, WP_003646275.1, WP_003642066.1, WP_003642243.1, WP_003642244.1, WP_003642245.1, WP_003643351.1, WP_022638589.1